KBase model GCF_000072485.1: Porphyrin and chlorophyll metabolism
Organism: Stenotrophomonas maltophilia K279a
24 reactions and 14 genes.
The model file names no subsystems; reactions are grouped by the subsystem or pathway that their identifiers have in BiGG, VMH, KEGG or MetaCyc, so a group may be only a fragment of its pathway.

reaction | equation | compartment | EC | gene rule | PMID
Uroporphyrinogen I carboxy-lyase | 4 H+ + UroporphyrinogenI <-> 4 CO2 + CoproporphyrinogenI | cytosol | 4.1.1.37 | SMLT_RS17245 | -
ATP:cob(I)yrinic acid-a,c-diamide Cobeta-adenosyltransferase | ATP + H+ + Cob(I)yrinate diamide <-> Triphosphate + Adenosyl cobyrinate diamide | cytosol | 2.5.1.17 | SMLT_RS17700 | -
ATP:cobinamide Cobeta-adenosyltransferase | ATP + H+ + Cobinamide <-> Triphosphate + Adenosyl cobinamide | cytosol | 2.5.1.17 | SMLT_RS17700 | -
Adenosyl cobinamide kinase | ATP + Adenosyl cobinamide -> ADP + H+ + Adenosyl cobinamide phosphate | cytosol | 2.7.1.156 | - | -
Adenosyl cobinamide phosphate guanyltransferase | GTP + Adenosyl cobinamide phosphate -> PPi + H+ + Adenosylcobinamide-GDP | cytosol | 2.7.7.62 | - | -
Adenosylcobalamin 5'-phosphate synthase | alpha-Ribazole + Adenosylcobinamide-GDP -> H+ + GMP + Calomide | cytosol | 2.7.8.26 | - | -
5-aminolevulinate hydro-lyase (adding 5-aminolevulinate and cyclizing; porphobilinogen-forming) | 2 5-Aminolevulinate -> 2 H2O + H+ + Porphobilinogen | cytosol | 4.2.1.24 | SMLT_RS21300 | -
porphobilinogen:(4-[2-carboxyethyl]-3-[carboxymethyl]pyrrol-2-yl)methyltransferase (hydrolysing) | H2O + 4 Porphobilinogen -> 4 NH3 + Hydroxymethylbilane | cytosol | 2.5.1.61, 4.3.1.8 | SMLT_RS19660 | -
Hydroxymethylbilane hydro-lyase(cyclizing) | Hydroxymethylbilane <-> H2O + UroporphyrinogenIII | cytosol | 4.2.1.75 | SMLT_RS00775 | -
Uroporphyrinogen-III carboxy-lyase | 4 H+ + UroporphyrinogenIII <-> 4 CO2 + CoproporphyrinogenIII | cytosol | 4.1.1.37 | SMLT_RS17245 | -
coproporphyrinogen-III:S-adenosyl-L-methionine oxidoreductase(decarboxylating) | 2 S-Adenosyl-L-methionine + CoproporphyrinogenIII <-> 2 CO2 + 2 L-Methionine + ProtoporphyrinogenIX + 2 5'-Deoxyadenosine | cytosol | 1.3.98.3, 1.3.99.22 | SMLT_RS08140 | -
Coproporphyrinogen:oxygen oxidoreductase(decarboxylating) | O2 + 2 H+ + CoproporphyrinogenIII <-> 2 H2O + 2 CO2 + ProtoporphyrinogenIX | cytosol | 1.3.3.3 | SMLT_RS21735 | -
Protoporphyrinogen-IX:oxygen oxidoreductase | 3 O2 + 2 ProtoporphyrinogenIX -> 6 H2O + 2 Protoporphyrin | cytosol | 1.3.3.4 | - | -
protoheme ferro-lyase (protoporphyrin-forming) | Protoporphyrin + Fe2+ <-> Heme + 2 H+ | cytosol | 4.99.1.1 | SMLT_RS22010 | -
protoheme IX farnesyltransferase | H2O + Heme + Farnesyldiphosphate <-> PPi + H+ + hemeO | cytosol | 2.5.1.- | SMLT_RS02110 | -
S-Adenosyl-L-methionine:uroporphyrin-III C-methyltransferase | 2 S-Adenosyl-L-methionine + UroporphyrinogenIII -> 2 S-Adenosyl-homocysteine + H+ + Precorrin 2 | cytosol | 2.1.1.107 | - | -
S-Adenosyl-L-methionine:uroporphyrin-III C-methyltransferase | NAD + Precorrin 2 -> NADH + 2 H+ + Sirohydrochlorin | cytosol | 1.3.1.76 | - | -
S-Adenosyl-L-methionine:uroporphyrin-III C-methyltransferase | Sirohydrochlorin + Fe2+ -> 2 H+ + Siroheme | cytosol | 4.99.1.4 | - | -
(S)-4-Amino-5-oxopentanoate 4,5-aminomutase | 5-Aminolevulinate <-> L-Glutamate1-semialdehyde | cytosol | 5.4.3.8 | SMLT_RS18455 | -
L-glutamate-semialdehyde: NADP+ oxidoreductase(L-glutamyl-tRNA(Glu)-forming) | NADPH + H+ + L-Glutamyl-tRNA-Glu <-> NADP + L-Glutamate1-semialdehyde + tRNA-Glu | cytosol | 1.2.1.70 | SMLT_RS04155 | -
L-Glutamate:tRNA(Glu) ligase (AMP-forming) | ATP + L-Glutamate + tRNA-Glu -> PPi + AMP + H+ + L-Glutamyl-tRNA-Glu | cytosol | 6.1.1.17, 6.1.1.24 | SMLT_RS06925 | -
Fe(II):oxygen oxidoreductase | O2 + 4 H+ + 4 Fe2+ <-> 2 H2O + 4 fe3 | cytosol | 1.16.3.1 | SMLT_RS17560 | -
Nicotinate-nucleotide:dimethylbenzimidazole phospho-D-ribosyltransferase | Nicotinate ribonucleotide + Dimethylbenzimidazole -> H+ + Niacin + alpha-Ribazole 5'-phosphate | cytosol | 2.4.2.21 | - | -
alpha-ribazole 5-phosphate phosphatase | H2O + alpha-Ribazole 5'-phosphate -> Phosphate + alpha-Ribazole | cytosol | 3.1.3.73 | SMLT_RS02800 | -